Pathway: Peptidoglycan biosynthesis - Bacillus subtilis subsp. subtilis BAB-1
KEGG pathway bsy00550
Organism: Bacillus subtilis subsp. subtilis BAB-1 (Prokaryotes > Bacteria > Bacilli > Bacillus)
Genes are placed on KEGG's reference pathway by orthology. The organism may not use every step.
Class: Metabolism > Glycan biosynthesis and metabolism

Peptidoglycan is a macromolecule made of long aminosugar strands cross-linked by short peptides. It forms the cell wall in bacteria surrounding the cytoplasmic membrane. The glycan strands are typically comprised of repeating N-acetylglucosamine (GlcNAc) and N-acetylmuramic acid (MurNAc) disaccharides. Each MurNAc is linked to a peptide of three to five amino acid residues. Disaccharide subunits are first assembled on the cytoplasmic side of the bacterial membrane on a polyisoprenoid anchor (lipid I and II). Polymerization of disaccharide subunits by transglycosylases and cross-linking of glycan strands by transpeptidases occur on the other side of the membrane. Bacterial cell wall biosynthesis inhibitors form a major class of antibiotics.

Reactions
- UDP-N-acetyl-alpha-D-glucosamine => UDP-N-acetyl-3-(1-carboxyvinyl)-D-glucosamine. Phosphoenolpyruvate + UDP-N-acetyl-alpha-D-glucosamine <=> UDP-N-acetyl-3-(1-carboxyvinyl)-D-glucosamine + Orthophosphate (R00660, EC 2.5.1.7). Catalysed by UDP-N-acetylglucosamine 1-carboxyvinyltransferase: I653_17980, I653_18150.
- UDP-N-acetyl-3-(1-carboxyvinyl)-D-glucosamine => UDP-N-acetylmuramate. UDP-N-acetylmuramate + NAD+ <=> UDP-N-acetyl-3-(1-carboxyvinyl)-D-glucosamine + NADH + H+ (R03191, EC 1.3.1.98). Catalysed by UDP-N-acetylmuramate dehydrogenase: murB (I653_07840).
- UDP-N-acetylmuramate => UDP-N-acetylmuramoyl-L-alanine. ATP + UDP-N-acetylmuramate + L-Alanine <=> ADP + Orthophosphate + UDP-N-acetylmuramoyl-L-alanine (R03193, EC 6.3.2.8). Catalysed by UDP-N-acetylmuramate--alanine ligase: murC (I653_14265).
- UDP-N-acetylmuramoyl-L-alanine => UDP-N-acetylmuramoyl-L-alanyl-D-glutamate. ATP + UDP-N-acetylmuramoyl-L-alanine + D-Glutamate <=> ADP + Orthophosphate + UDP-N-acetylmuramoyl-L-alanyl-D-glutamate (R02783, EC 6.3.2.9). Catalysed by UDP-N-acetylmuramoylalanine--D-glutamate ligase: murD (I653_07825).
- UDP-N-acetylmuramoyl-L-alanyl-gamma-D-glutamyl-L-lysine + D-Alanyl-D-alanine => UDPMurNAc(oyl-L-Ala-D-gamma-Glu-L-Lys-D-Ala-D-Ala). ATP + UDP-N-acetylmuramoyl-L-alanyl-gamma-D-glutamyl-L-lysine + D-Alanyl-D-alanine <=> ADP + Orthophosphate + UDPMurNAc(oyl-L-Ala-D-gamma-Glu-L-Lys-D-Ala-D-Ala) (R04573, EC 6.3.2.10). Catalysed by UDP-N-acetylmuramoyl-tripeptide--D-alanyl-D-alanine ligase: I653_02340.
- UDPMurNAc(oyl-L-Ala-D-gamma-Glu-L-Lys-D-Ala-D-Ala) + di-trans,poly-cis-Undecaprenyl phosphate => MurAc(oyl-L-Ala-D-gamma-Glu-L-Lys-D-Ala-D-Ala)-diphospho-undecaprenol. UDPMurNAc(oyl-L-Ala-D-gamma-Glu-L-Lys-D-Ala-D-Ala) + di-trans,poly-cis-Undecaprenyl phosphate <=> UMP + MurAc(oyl-L-Ala-D-gamma-Glu-L-Lys-D-Ala-D-Ala)-diphospho-undecaprenol (R05629, EC 2.7.8.13). Catalysed by phospho-N-acetylmuramoyl-pentapeptide-transferase: mraY (I653_07820).
- MurAc(oyl-L-Ala-D-gamma-Glu-L-Lys-D-Ala-D-Ala)-diphospho-undecaprenol => Undecaprenyl-diphospho-N-acetylmuramoyl-(N-acetylglucosamine)-L-alanyl-gamma-D-glutamyl-L-lysyl-D-alanyl-D-alanine. MurAc(oyl-L-Ala-D-gamma-Glu-L-Lys-D-Ala-D-Ala)-diphospho-undecaprenol + UDP-N-acetyl-alpha-D-glucosamine <=> Undecaprenyl-diphospho-N-acetylmuramoyl-(N-acetylglucosamine)-L-alanyl-gamma-D-glutamyl-L-lysyl-D-alanyl-D-alanine + UDP (R05662, EC 2.4.1.227). Catalysed by UDP-N-acetylglucosamine--N-acetylmuramyl-(pentapeptide) pyrophosphoryl-undecaprenol N-acetylglucosamine transferase: murG (I653_07835).
- UDP-N-acetylmuramoyl-L-alanyl-D-glutamate => UDP-N-acetylmuramoyl-L-alanyl-gamma-D-glutamyl-meso-2,6-diaminopimelate. ATP + UDP-N-acetylmuramoyl-L-alanyl-D-glutamate + meso-2,6-Diaminoheptanedioate <=> ADP + Orthophosphate + UDP-N-acetylmuramoyl-L-alanyl-gamma-D-glutamyl-meso-2,6-diaminopimelate (R02788, EC 6.3.2.13). Catalysed by UDP-N-acetylmuramoyl-L-alanyl-D-glutamate--2,6-diaminopimelate ligase: murE (I653_07810).
- UDP-N-acetylmuramoyl-L-alanyl-gamma-D-glutamyl-meso-2,6-diaminopimelate + D-Alanyl-D-alanine => UDP-N-acetylmuramoyl-L-alanyl-D-glutamyl-6-carboxy-L-lysyl-D-alanyl-D-alanine. ATP + UDP-N-acetylmuramoyl-L-alanyl-gamma-D-glutamyl-meso-2,6-diaminopimelate + D-Alanyl-D-alanine <=> ADP + Orthophosphate + UDP-N-acetylmuramoyl-L-alanyl-D-glutamyl-6-carboxy-L-lysyl-D-alanyl-D-alanine (R04617, EC 6.3.2.10). Catalysed by UDP-N-acetylmuramoyl-tripeptide--D-alanyl-D-alanine ligase: I653_02340.
- UDP-N-acetylmuramoyl-L-alanyl-D-glutamyl-6-carboxy-L-lysyl-D-alanyl-D-alanine + di-trans,poly-cis-Undecaprenyl phosphate => Undecaprenyl-diphospho-N-acetylmuramoyl-L-alanyl-D-glutamyl-meso-2,6-diaminopimeloyl-D-alanyl-D-alanine. UDP-N-acetylmuramoyl-L-alanyl-D-glutamyl-6-carboxy-L-lysyl-D-alanyl-D-alanine + di-trans,poly-cis-Undecaprenyl phosphate <=> UMP + Undecaprenyl-diphospho-N-acetylmuramoyl-L-alanyl-D-glutamyl-meso-2,6-diaminopimeloyl-D-alanyl-D-alanine (R05630, EC 2.7.8.13). Catalysed by phospho-N-acetylmuramoyl-pentapeptide-transferase: mraY.
- Undecaprenyl-diphospho-N-acetylmuramoyl-L-alanyl-D-glutamyl-meso-2,6-diaminopimeloyl-D-alanyl-D-alanine => Undecaprenyl-diphospho-N-acetylmuramoyl-(N-acetylglucosamine)-L-alanyl-D-glutamyl-meso-2,6-diaminopimeloyl-D-alanyl-D-alanine. Undecaprenyl-diphospho-N-acetylmuramoyl-L-alanyl-D-glutamyl-meso-2,6-diaminopimeloyl-D-alanyl-D-alanine + UDP-N-acetyl-alpha-D-glucosamine <=> Undecaprenyl-diphospho-N-acetylmuramoyl-(N-acetylglucosamine)-L-alanyl-D-glutamyl-meso-2,6-diaminopimeloyl-D-alanyl-D-alanine + UDP (R05032, EC 2.4.1.227). Catalysed by UDP-N-acetylglucosamine--N-acetylmuramyl-(pentapeptide) pyrophosphoryl-undecaprenol N-acetylglucosamine transferase: murG.
- UDP-N-acetyl-3-(1-carboxyvinyl)-D-glucosamine => UDP-N-acetylmuramate. UDP-N-acetylmuramate + NADP+ <=> UDP-N-acetyl-3-(1-carboxyvinyl)-D-glucosamine + NADPH + H+ (R03192, EC 1.3.1.98). Catalysed by UDP-N-acetylmuramate dehydrogenase: murB.
- D-Alanine <=> D-Alanyl-D-alanine. ATP + 2 D-Alanine <=> ADP + Orthophosphate + D-Alanyl-D-alanine (R01150, EC 6.3.2.4). Catalysed by D-alanine-D-alanine ligase: ddl (I653_02335).
- di-trans,poly-cis-Undecaprenol => di-trans,poly-cis-Undecaprenyl phosphate. ATP + di-trans,poly-cis-Undecaprenol <=> ADP + di-trans,poly-cis-Undecaprenyl phosphate (R05626, EC 2.7.1.66). Catalysed by undecaprenol kinase: I653_12170.
- trans,trans-Farnesyl diphosphate => di-trans,poly-cis-Undecaprenyl diphosphate. trans,trans-Farnesyl diphosphate + 8 Isopentenyl diphosphate <=> di-trans,poly-cis-Undecaprenyl diphosphate + 8 Diphosphate (R06447, EC 2.5.1.31). Catalysed by undecaprenyl diphosphate synthase: I653_08495.
- di-trans,poly-cis-Undecaprenyl diphosphate => di-trans,poly-cis-Undecaprenyl phosphate. di-trans,poly-cis-Undecaprenyl diphosphate + H2O <=> di-trans,poly-cis-Undecaprenyl phosphate + Orthophosphate (R05627, EC 3.6.1.27). Catalysed by undecaprenyl-diphosphatase: I653_14960; undecaprenyl-diphosphatase: I653_17840, I653_00915.

Other genes on the map
- I653_10640: peptidoglycan glycosyltransferase (penicillin-binding proteins 1A and 1B) [K05366; EC 2.4.99.28, 3.4.16.4]
- I653_05100: penicillin-binding protein 1 [K12555; EC 2.4.99.28, 3.4.16.4]
- I653_15160: transglycosylase domain protein [K18770; EC 2.4.99.28, 3.4.16.4]
- I653_18385: sporulation specific penicillin-binding protein [K21464; EC 2.4.99.28, 3.4.16.4]
- I653_07795: penicillin-binding protein 2B [K08724]
- I653_07800: penicillin-binding protein [K08384]
- I653_12020: transpeptidase (penicillin-binding protein 2A) [K21465]
- I653_07185: hypothetical protein [K21466]
- I653_11225: D-alanyl-D-alanine carboxypeptidase [K07258; EC 3.4.16.4]
- I653_00050: D-alanyl-D-alanine carboxypeptidase [K07258; EC 3.4.16.4]
- I653_11090: D-alanyl-D-alanine carboxypeptidase [K07258; EC 3.4.16.4]
- I653_09545: D-alanyl-D-alanine carboxypeptidase [K07259; EC 3.4.16.4, 3.4.21.-]
- I653_00845: periplasmic esterase [K21469; EC 3.4.16.4]
- I653_10165: Carboxypeptidase YodJ [K07260; EC 3.4.17.14]
